One subsystem of iCZ843_M_2 (abzuniga22/gem3), a genome-scale metabolic model of an organism or community that the file does not name: 19 reactions and 14 genes.
The model file names no subsystems; reactions are grouped by the subsystem or pathway that their identifiers have in BiGG, VMH, KEGG or MetaCyc, so a group may be only a fragment of its pathway.

1. linoleoyl-CoA hydrolase (18:2(9Z,12Z)), EC 3.1.2, 3.1.2.2
   H2O + linoleic coenzyme A => CoA + H+ + linoleic acid (all cis C18:2) n-6  (cytoplasm)
   Genes: (maker_Scaffold_1174-snap-gene-0.56) or (augustus_masked_Scaffold_1174-abinit-gene-0.2)

2. long-chain-fatty-acid-[acyl-carrier-protein] ligase (18:1(9Z))
   acyl carrier protein + ATP + octadecenoate (18:1(9Z)) => AMP + H+ + cis-octadec-9-enoyl-[acyl-carrier protein] ((9Z)-n-C18:1) + Diphosphate  (chloroplast)
   Genes: genemark_Scaffold_2156-abinit-gene-0.5 and maker_Scaffold_1801-augustus-gene-0.22

3. butanoyl-CoA:acetyl-CoA C-butanoyltransferase, EC 2.3.1.16, 2.3.1.9
   3-Oxohexanoyl-CoA + CoA <=> Acetyl-CoA + Butanoyl-CoA  (glyoxysome)
   Genes: maker_Scaffold_53-snap-gene-0.110

4. Hexanoyl-CoA:acetyl-CoA C-acyltransferase, EC 2.3.1.9
   3-Oxooctanoyl-CoA + CoA <=> Acetyl-CoA + Hexanoyl-CoA (n-C6:0CoA)  (glyoxysome)
   Genes: maker_Scaffold_53-snap-gene-0.110

5. Hexanoyl-CoA:(acceptor) 2,3-oxidoreductase, EC 1.3.99.3
   FAD + Hexanoyl-CoA (n-C6:0CoA) => FADH2 + trans-Hex-2-enoyl-CoA  (glyoxysome)
   Genes: (genemark_Scaffold_97-abinit-gene-0.20) or (maker_Scaffold_58-augustus-gene-0.54) or (maker_Scaffold_245-augustus-gene-0.27) or (genemark_Scaffold_1220-abinit-gene-0.13)

6. Butanoyl-CoA:oxygen 2-oxidoreductase, EC 1.3.3.6, 1.3.8.1, 1.3.8.7
   Butanoyl-CoA + FAD => Crotonoyl-CoA + FADH2  (glyoxysome)
   Genes: (genemark_Scaffold_97-abinit-gene-0.20) or (maker_Scaffold_58-augustus-gene-0.54) or (maker_Scaffold_245-augustus-gene-0.27) or (genemark_Scaffold_1220-abinit-gene-0.13)

7. Decanoyl-CoA:(acceptor) 2,3-oxidoreductase, EC 1.3.99.3
   Decanoyl-CoA (n-C10:0CoA) + FAD => trans-Dec-2-enoyl-CoA + FADH2  (glyoxysome)
   Genes: (genemark_Scaffold_97-abinit-gene-0.20) or (maker_Scaffold_58-augustus-gene-0.54) or (maker_Scaffold_245-augustus-gene-0.27) or (genemark_Scaffold_1220-abinit-gene-0.13)

8. Lauroyl-CoA:(acceptor) 2,3-oxidoreductase, EC 1.3.3.6, 1.3.8.7, 1.3.8.8
   Dodecanoyl-CoA (n-C12:0CoA) + FAD => trans-Dodec-2-enoyl-CoA + FADH2  (glyoxysome)
   Genes: (genemark_Scaffold_97-abinit-gene-0.20) or (maker_Scaffold_58-augustus-gene-0.54) or (maker_Scaffold_245-augustus-gene-0.27) or (genemark_Scaffold_1220-abinit-gene-0.13)

9. Tetradecanoyl-CoA:(acceptor) 2,3-oxidoreductase, EC 1.3.3.6, 1.3.8.7, 1.3.8.8
   FAD + Tetradecanoyl-CoA (n-C14:0CoA) => FADH2 + trans-Tetradec-2-enoyl-CoA  (glyoxysome)
   Genes: (genemark_Scaffold_97-abinit-gene-0.20) or (maker_Scaffold_58-augustus-gene-0.54) or (maker_Scaffold_245-augustus-gene-0.27) or (genemark_Scaffold_1220-abinit-gene-0.13)

10. Palmitoyl-CoA:oxygen 2-oxidoreductase, EC 1.3.3.6, 1.3.8.7, 1.3.8.8
   FAD + Palmitoyl-CoA (n-C16:0CoA) => FADH2 + trans-Hexadec-2-enoyl-CoA  (glyoxysome)
   Genes: (genemark_Scaffold_97-abinit-gene-0.20) or (maker_Scaffold_58-augustus-gene-0.54) or (maker_Scaffold_245-augustus-gene-0.27) or (genemark_Scaffold_1220-abinit-gene-0.13)

11. Octanoyl-CoA:oxygen 2-oxidoreductase, EC 1.3.3.6, 1.3.8.7, 1.3.8.8
   FAD + Octanoyl-CoA (n-C8:0CoA) => FADH2 + trans-Oct-2-enoyl-CoA  (glyoxysome)
   Genes: (genemark_Scaffold_97-abinit-gene-0.20) or (maker_Scaffold_58-augustus-gene-0.54) or (maker_Scaffold_245-augustus-gene-0.27) or (genemark_Scaffold_1220-abinit-gene-0.13)

12. Coniferonic acid:CoA ligase (AMP-forming)
   ATP + coniferonic acid (18:4(5Z,9Z,12Z,15Z)) + CoA => AMP + coniferonyl-coa + H+ + Diphosphate  (cytoplasm)
   Genes: (augustus_masked_Scaffold_1561-abinit-gene-0.1) or (maker_Scaffold_1111-augustus-gene-0.38) or (maker_Scaffold_255-augustus-gene-0.122)

13. Pinolenic acid:CoA ligase (AMP-forming)
   ATP + CoA + pinolenic acid (18:3(5Z,9Z,12Z)) => AMP + pinolenyl-coa + Diphosphate  (cytoplasm)
   Genes: (augustus_masked_Scaffold_1561-abinit-gene-0.1) or (maker_Scaffold_1111-augustus-gene-0.38) or (maker_Scaffold_255-augustus-gene-0.122)

14. cytochrome P-450 reductase, chloroplast, EC 1.6.2.4
   Oxidized flavoprotein (cytochrome P-450) + H+ + NADPH <=> Reduced flavoprotein (cytochrome P-450) + NADP+  (chloroplast)
   Genes: genemark_Scaffold_763-abinit-gene-0.11

15. fatty acid omega-hydroxylase (12:0)
   Reduced flavoprotein (cytochrome P-450) + Dodecanoate (n-C12:0) + O2 => Oxidized flavoprotein (cytochrome P-450) + H2O + omega hydroxy dodecanoate (n-C12:0)  (chloroplast)
   Genes: maker_Scaffold_875-augustus-gene-0.215

16. fatty acid omega-hydroxylase (14:0)
   Reduced flavoprotein (cytochrome P-450) + O2 + tetradecanoate (n-C14:0) => Oxidized flavoprotein (cytochrome P-450) + H2O + omega hydroxy tetradecanoate (n-C14:0)  (chloroplast)
   Genes: maker_Scaffold_875-augustus-gene-0.215

17. fatty acid omega-hydroxylase (16:0)
   Reduced flavoprotein (cytochrome P-450) + Hexadecanoate (n-C16:0) + O2 => Oxidized flavoprotein (cytochrome P-450) + H2O + omega hydroxy hexadecanoate (n-C16:0)  (chloroplast)
   Genes: maker_Scaffold_875-augustus-gene-0.215

18. fatty acid omega-hydroxylase (18:1(9Z))
   Reduced flavoprotein (cytochrome P-450) + O2 + octadecenoate (18:1(9Z)) => Oxidized flavoprotein (cytochrome P-450) + H2O + omega hydroxy octadecenoate (18:1(9Z))  (chloroplast)
   Genes: maker_Scaffold_875-augustus-gene-0.215

19. fatty acid omega-hydroxylase (18:2(9Z,12Z))
   Reduced flavoprotein (cytochrome P-450) + linoleic acid (all cis C18:2) n-6 + O2 => Oxidized flavoprotein (cytochrome P-450) + H2O + omega hydroxy linoleate (18:2(9Z,12Z))  (chloroplast)
   Genes: maker_Scaffold_875-augustus-gene-0.215

Genes: maker_Scaffold_1174-snap-gene-0.56, augustus_masked_Scaffold_1174-abinit-gene-0.2, genemark_Scaffold_2156-abinit-gene-0.5, maker_Scaffold_1801-augustus-gene-0.22, maker_Scaffold_53-snap-gene-0.110, genemark_Scaffold_97-abinit-gene-0.20, maker_Scaffold_58-augustus-gene-0.54, maker_Scaffold_245-augustus-gene-0.27, genemark_Scaffold_1220-abinit-gene-0.13, augustus_masked_Scaffold_1561-abinit-gene-0.1, maker_Scaffold_1111-augustus-gene-0.38, maker_Scaffold_255-augustus-gene-0.122, genemark_Scaffold_763-abinit-gene-0.11, maker_Scaffold_875-augustus-gene-0.215

Subsystem: Fatty Acid Metabolism